Vitamin B6 metabolism in Zunongwangia profunda SM-A87
Subsystem of KBase model GCF_000023465.1, a genome-scale metabolic model of Zunongwangia profunda SM-A87. It holds 8 reactions and 7 genes.
The model file names no subsystems; reactions are grouped by the subsystem or pathway that their identifiers have in BiGG, VMH, KEGG or MetaCyc, so a group may be only a fragment of its pathway.

reaction | equation | compartment | EC | gene rule | PMID
pyridoxine 5'-phosphate synthase | 1-deoxy-D-xylulose5-phosphate + 3-Amino-2-oxopropyl phosphate -> 2 H2O + Phosphate + H+ + Pyridoxine phosphate | cytosol | 2.6.99.2 | ZPR_RS02995 | -
Pyridoxine 5-phosphate:oxygen oxidoreductase (deaminating) | O2 + Pyridoxine phosphate -> Pyridoxal phosphate + H2O2 | cytosol | 1.4.3.5 | pdxH [ZPR_RS09065] | -
D-erythrose 4-phosphate:NAD+ oxidoreductase | H2O + NAD + D-Erythrose4-phosphate -> NADH + 2 H+ + 4-Phosphoerythronate | cytosol | 1.2.1.72 | ZPR_RS17035 and gap [ZPR_RS13355] and gap [ZPR_RS17730] | -
Pyridoxamine-5'-phosphate:oxygen oxidoreductase (deaminating) | H2O + O2 + Pyridoxamine phosphate -> NH3 + Pyridoxal phosphate + H2O2 | cytosol | 1.4.3.5 | pdxH [ZPR_RS09065] | -
NAD-dependent threonine 4-phosphate dehydrogenase | NAD + 4-(Phosphonooxy)-threonine <-> NADH + H+ + 2-Amino-3-oxo-4-phosphonooxybutyrate | cytosol | 1.1.1.262 | pdxA [ZPR_RS21920] | -
O-Phospho-4-hydroxy-L-threonine phospho-lyase (adding water) | H2O + 4-(Phosphonooxy)-threonine -> Phosphate + 4-Hydroxy-L-threonine | cytosol | 4.2.3.1 | thrC [ZPR_RS10780] | -
O-Phospho-4-hydroxy-L-threonine:2-oxoglutarate aminotransferase | 2-Oxoglutarate + 4-(Phosphonooxy)-threonine <-> L-Glutamate + 2-Oxo-3-hydroxy-4-phosphobutanoate | cytosol | 2.6.1.52 | serC [ZPR_RS10140] | -
Pyridoxal 5-phosphate synthase | L-Glutamine + Glyceraldehyde3-phosphate + D-Ribulose5-phosphate -> 3 H2O + Phosphate + Pyridoxal phosphate + L-Glutamate + H+ | cytosol | - | - | -